EMBL GEMs Methylobacterium populi BJ001: Glycerophospholipid metabolism
Organism: Methylobacterium populi BJ001
150 reactions and 17 genes.
The model file names no subsystems; reactions are grouped by the subsystem or pathway that their identifiers have in BiGG, VMH, KEGG or MetaCyc, so a group may be only a fragment of its pathway.

- Dodecanoyl-ACP (n-C12:0ACP) + H+ + Phosphate → Acyl carrier protein + Dodecanoly-phosphate (n-C12:0) in the cytosol. Acyl-(acyl carrier protein):phosphate acyltransferase (C12:0), encoded by plsX [WP_012453921_1] or (MPOP_RS02620 [WP_003599981_1] and plsX [WP_012453921_1]).
- Dodecanoly-phosphate (n-C12:0) + Glycerol 3-phosphate → 1-dodecanoyl-sn-glycerol 3-phosphate + H+ + Phosphate in the cytosol. Acyl-phosphate:glycerol-3-phosphate acyltransferase (C12:0), encoded by plsY [WP_012455380_1].
- 1-dodecanoyl-sn-glycerol 3-phosphate + Dodecanoyl-ACP (n-C12:0ACP) → Acyl carrier protein + 1,2-didodecanoyl-sn-glycerol 3-phosphate in the cytosol. 1-tetradecanoyl-sn-glycerol 3-phosphate O-acyltransferase (n-C12:0) (EC 2.3.1.51), encoded by MPOP_RS07705 [WP_012453452_1].
- CTP + H+ + 1,2-didodecanoyl-sn-glycerol 3-phosphate → CDP-1,2-didodecanoylglycerol + Diphosphate in the cytosol. CDP-diacylglycerol synthetase (n-C12:0) (EC 2.7.7.41), encoded by MPOP_RS10210 [WP_012453951_1].
- CDP-1,2-didodecanoylglycerol + Glycerol 3-phosphate → CMP + H+ + Phosphatidylglycerophosphate (didodecanoyl, n-C12:0) in the cytosol. Phosphatidylglycerol synthase (n-C12:0) (EC 2.7.8.5), encoded by pgsA [WP_012454874_1].
- CDP-1,2-didodecanoylglycerol + L-Serine → CMP + H+ + Phosphatidylserine (didodecanoyl, n-C12:0) in the cytosol. Phosphatidylserine syntase (n-C12:0) (EC 2.7.8.8), no gene assigned.
- H+ + Phosphatidylserine (didodecanoyl, n-C12:0) → CO2 + Phosphatidylethanolamine (didodecanoyl, n-C12:0) in the cytosol. Phosphatidylserine decarboxylase (n-C12:0) (EC 4.1.1.65), encoded by MPOP_RS26100 [WP_012456970_1].
- Dodecanoly-phosphate (n-C12:0) + H2O → Dodecanoate (n-C12:0) + 2 H+ + Phosphate in the cytosol. Acylphosphatase (C12:0), encoded by MPOP_RS15845 [WP_012455055_1].
- 2-Acyl-sn-glycero-3-phosphoethanolamine (n-C12:0) + ATP + Dodecanoate (n-C12:0) → AMP + Phosphatidylethanolamine (didodecanoyl, n-C12:0) + Diphosphate in the cytosol. 2-acyl-glycerophospho-ethanolamine acyltransferase (n-C12:0), encoded by MPOP_RS07530 [WP_012453416_1].
- 2-Acyl-sn-glycero-3-phosphoglycerol (n-C12:0) + ATP + Dodecanoate (n-C12:0) → AMP + Phosphatidylglycerol (didodecanoyl, n-C12:0) + Diphosphate in the cytosol. 2-acyl-glycerophospho-glycerol acyltransferase (n-C12:0), encoded by MPOP_RS07530 [WP_012453416_1].
- H+ + Myristoyl-ACP (n-C14:0ACP) + Phosphate → Acyl carrier protein + Tetradecanoyl-phosphate (n-C14:0) in the cytosol. Acyl-(acyl carrier protein):phosphate acyltransferase (C14:0), encoded by plsX [WP_012453921_1] or (MPOP_RS02620 [WP_003599981_1] and plsX [WP_012453921_1]).
- Glycerol 3-phosphate + Tetradecanoyl-phosphate (n-C14:0) → 1-tetradecanoyl-sn-glycerol 3-phosphate + H+ + Phosphate in the cytosol. Acyl-phosphate:glycerol-3-phosphate acyltransferase (C14:0), encoded by plsY [WP_012455380_1].
- 1-tetradecanoyl-sn-glycerol 3-phosphate + Myristoyl-ACP (n-C14:0ACP) → Acyl carrier protein + 1,2-ditetradecanoyl-sn-glycerol 3-phosphate in the cytosol. 1-tetradecanoyl-sn-glycerol 3-phosphate O-acyltransferase (n-C14:0) (EC 2.3.1.51), encoded by MPOP_RS07705 [WP_012453452_1].
- CTP + H+ + 1,2-ditetradecanoyl-sn-glycerol 3-phosphate → CDP-1,2-ditetradecanoylglycerol + Diphosphate in the cytosol. CDP-diacylglycerol synthetase (n-C14:0) (EC 2.7.7.41), encoded by MPOP_RS10210 [WP_012453951_1].
- CDP-1,2-ditetradecanoylglycerol + Glycerol 3-phosphate → CMP + H+ + Phosphatidylglycerophosphate (ditetradecanoyl, n-C14:0) in the cytosol. Phosphatidylglycerol synthase (n-C14:0), encoded by pgsA [WP_012454874_1].
- CDP-1,2-ditetradecanoylglycerol + L-Serine → CMP + H+ + Phosphatidylserine (ditetradecanoyl, n-C14:0) in the cytosol. Phosphatidylserine syntase (n-C14:0), no gene assigned.
- H+ + Phosphatidylserine (ditetradecanoyl, n-C14:0) → CO2 + Phosphatidylethanolamine (ditetradecanoyl, n-C14:0) in the cytosol. Phosphatidylserine decarboxylase (n-C14:0), encoded by MPOP_RS26100 [WP_012456970_1].
- H2O + Tetradecanoyl-phosphate (n-C14:0) → 2 H+ + Phosphate + Tetradecanoate (n-C14:0) in the cytosol. Acylphosphatase (C14:0), encoded by MPOP_RS15845 [WP_012455055_1].
- 2-Acyl-sn-glycero-3-phosphoethanolamine (n-C14:0) + ATP + Tetradecanoate (n-C14:0) → AMP + Phosphatidylethanolamine (ditetradecanoyl, n-C14:0) + Diphosphate in the cytosol. 2-acyl-glycerophospho-ethanolamine acyltransferase (n-C14:0), encoded by MPOP_RS07530 [WP_012453416_1].
- 2-Acyl-sn-glycero-3-phosphoglycerol (n-C14:0) + ATP + Tetradecanoate (n-C14:0) → AMP + Phosphatidylglycerol (ditetradecanoyl, n-C14:0) + Diphosphate in the cytosol. 2-acyl-glycerophospho-glycerol acyltransferase (n-C14:0), encoded by MPOP_RS07530 [WP_012453416_1].
- H+ + Phosphate + Cis-tetradec-7-enoyl-[acyl-carrier protein] (n-C14:1) → Acyl carrier protein + Tetradecanoyl-phosphate (n-C14:1) in the cytosol. Acyl-(acyl carrier protein):phosphate acyltransferase (C14:1), encoded by plsX [WP_012453921_1] or (MPOP_RS02620 [WP_003599981_1] and plsX [WP_012453921_1]).
- Glycerol 3-phosphate + Tetradecanoyl-phosphate (n-C14:1) → 1-tetradec-7-enoyl-sn-glycerol 3-phosphate + H+ + Phosphate in the cytosol. Acyl-phosphate:glycerol-3-phosphate acyltransferase (C14:1), encoded by plsY [WP_012455380_1].
- 1-tetradec-7-enoyl-sn-glycerol 3-phosphate + Cis-tetradec-7-enoyl-[acyl-carrier protein] (n-C14:1) → Acyl carrier protein + 1,2-ditetradec-7-enoyl-sn-glycerol 3-phosphate in the cytosol. 1-tetradec-7-enoyl-sn-glycerol 3-phosphate O-acyltransferase (n-C14:1) (EC 2.3.1.51), encoded by MPOP_RS07705 [WP_012453452_1].
- CTP + H+ + 1,2-ditetradec-7-enoyl-sn-glycerol 3-phosphate → CDP-1,2-ditetradec-7-enoylglycerol + Diphosphate in the cytosol. CDP-diacylglycerol synthetase (n-C14:1) (EC 2.7.7.41), encoded by MPOP_RS10210 [WP_012453951_1].
- CDP-1,2-ditetradec-7-enoylglycerol + Glycerol 3-phosphate → CMP + H+ + Phosphatidylglycerophosphate (ditetradec-7-enoyl, n-C14:1) in the cytosol. Phosphatidylglycerol synthase (n-C14:1), encoded by pgsA [WP_012454874_1].
- CDP-1,2-ditetradec-7-enoylglycerol + L-Serine → CMP + H+ + Phosphatidylserine (ditetradec-7-enoyl, n-C14:1) in the cytosol. Phosphatidylserine syntase (n-C14:1), no gene assigned.
- H+ + Phosphatidylserine (ditetradec-7-enoyl, n-C14:1) → CO2 + Phosphatidylethanolamine (ditetradec-7-enoyl, n-C14:1) in the cytosol. Phosphatidylserine decarboxylase (n-C14:1), encoded by MPOP_RS26100 [WP_012456970_1].
- H2O + Tetradecanoyl-phosphate (n-C14:1) → 2 H+ + Phosphate + Tetradecenoate (n-C14:1) in the cytosol. Acylphosphatase (C14:1), encoded by MPOP_RS15845 [WP_012455055_1].
- 2-Acyl-sn-glycero-3-phosphoethanolamine (n-C14:1) + ATP + Tetradecenoate (n-C14:1) → AMP + Phosphatidylethanolamine (ditetradec-7-enoyl, n-C14:1) + Diphosphate in the cytosol. 2-acyl-glycerophospho-ethanolamine acyltransferase (n-C14:1), encoded by MPOP_RS07530 [WP_012453416_1].
- 2-Acyl-sn-glycero-3-phosphoglycerol (n-C14:1) + ATP + Tetradecenoate (n-C14:1) → AMP + Phosphatidylglycerol (ditetradec-7-enoyl, n-C14:1) + Diphosphate in the cytosol. 2-acyl-glycerophospho-glycerol acyltransferase (n-C14:1), encoded by MPOP_RS07530 [WP_012453416_1].
- H+ + Palmitoyl-ACP (n-C16:0ACP) + Phosphate → Acyl carrier protein + Hexadecanoyl-phosphate (n-C16:0) in the cytosol. Acyl-(acyl carrier protein):phosphate acyltransferase (C16:0), encoded by plsX [WP_012453921_1] or (MPOP_RS02620 [WP_003599981_1] and plsX [WP_012453921_1]).
- Glycerol 3-phosphate + Hexadecanoyl-phosphate (n-C16:0) → 1-hexadecanoyl-sn-glycerol 3-phosphate + H+ + Phosphate in the cytosol. Acyl-phosphate:glycerol-3-phosphate acyltransferase (C16:0), encoded by plsY [WP_012455380_1].
- 1-hexadecanoyl-sn-glycerol 3-phosphate + Palmitoyl-ACP (n-C16:0ACP) → Acyl carrier protein + 1,2-dihexadecanoyl-sn-glycerol 3-phosphate in the cytosol. 1-hexadecanoyl-sn-glycerol 3-phosphate O-acyltransferase (n-C16:0) (EC 2.3.1.51), encoded by MPOP_RS07705 [WP_012453452_1].
- CTP + H+ + 1,2-dihexadecanoyl-sn-glycerol 3-phosphate → CDP-1,2-dihexadecanoylglycerol + Diphosphate in the cytosol. CDP-diacylglycerol synthetase (n-C16:0) (EC 2.7.7.41), encoded by MPOP_RS10210 [WP_012453951_1].
- CDP-1,2-dihexadecanoylglycerol + Glycerol 3-phosphate → CMP + H+ + Phosphatidylglycerophosphate (dihexadecanoyl, n-C16:0) in the cytosol. Phosphatidylglycerol synthase (n-C16:0) (EC 2.7.8.5), encoded by pgsA [WP_012454874_1].
- CDP-1,2-dihexadecanoylglycerol + L-Serine → CMP + H+ + Phosphatidylserine (dihexadecanoyl, n-C16:0) in the cytosol. Phosphatidylserine syntase (n-C16:0) (EC 2.7.8.8), encoded by MPOP_RS26095 [WP_012456969_1].
- H+ + Phosphatidylserine (dihexadecanoyl, n-C16:0) → CO2 + Phosphatidylethanolamine (dihexadecanoyl, n-C16:0) in the cytosol. Phosphatidylserine decarboxylase (n-C16:0) (EC 4.1.1.65), encoded by MPOP_RS26100 [WP_012456970_1].
- H2O + Hexadecanoyl-phosphate (n-C16:0) → 2 H+ + Hexadecanoate (n-C16:0) + Phosphate in the cytosol. Acylphosphatase (C16:0), encoded by MPOP_RS15845 [WP_012455055_1].
- 2-Acyl-sn-glycero-3-phosphoethanolamine (n-C16:0) + ATP + Hexadecanoate (n-C16:0) → AMP + Phosphatidylethanolamine (dihexadecanoyl, n-C16:0) + Diphosphate in the cytosol. 2-acyl-glycerophospho-ethanolamine acyltransferase (n-C16:0) (EC 2.3.1.40), encoded by MPOP_RS07530 [WP_012453416_1].
- 2-Acyl-sn-glycero-3-phosphoglycerol (n-C16:0) + ATP + Hexadecanoate (n-C16:0) → AMP + Phosphatidylglycerol (dihexadecanoyl, n-C16:0) + Diphosphate in the cytosol. 2-acyl-glycerophospho-glycerol acyltransferase (n-C16:0), encoded by MPOP_RS07530 [WP_012453416_1].
- H+ + Cis-hexadec-9-enoyl-[acyl-carrier protein] (n-C16:1) + Phosphate → Acyl carrier protein + Hexadecanoyl-phosphate (n-C16:1) in the cytosol. Acyl-(acyl carrier protein):phosphate acyltransferase (C16:1), encoded by plsX [WP_012453921_1] or (MPOP_RS02620 [WP_003599981_1] and plsX [WP_012453921_1]).
- Glycerol 3-phosphate + Hexadecanoyl-phosphate (n-C16:1) → 1-hexadec-9-enoyl-sn-glycerol 3-phosphate + H+ + Phosphate in the cytosol. Acyl-phosphate:glycerol-3-phosphate acyltransferase (C16:1), encoded by plsY [WP_012455380_1].
- 1-hexadec-9-enoyl-sn-glycerol 3-phosphate + Cis-hexadec-9-enoyl-[acyl-carrier protein] (n-C16:1) → Acyl carrier protein + 1,2-dihexadec-9-enoyl-sn-glycerol 3-phosphate in the cytosol. 1-hexadec-7-enoyl-sn-glycerol 3-phosphate O-acyltransferase (n-C16:1) (EC 2.3.1.51), encoded by MPOP_RS07705 [WP_012453452_1].
- CTP + H+ + 1,2-dihexadec-9-enoyl-sn-glycerol 3-phosphate → CDP-1,2-dihexadec-9-enoylglycerol + Diphosphate in the cytosol. CDP-diacylglycerol synthetase (n-C16:1) (EC 2.7.7.41), encoded by MPOP_RS10210 [WP_012453951_1].
- CDP-1,2-dihexadec-9-enoylglycerol + Glycerol 3-phosphate → CMP + H+ + Phosphatidylglycerophosphate (dihexadec-9-enoyl, n-C16:1) in the cytosol. Phosphatidylglycerol synthase (n-C16:1) (EC 2.7.8.5), encoded by pgsA [WP_012454874_1].
- CDP-1,2-dihexadec-9-enoylglycerol + L-Serine → CMP + H+ + Phosphatidylserine (dihexadec-9-enoyl, n-C16:1) in the cytosol. Phosphatidylserine syntase (n-C16:1) (EC 2.7.8.8), no gene assigned.
- H+ + Phosphatidylserine (dihexadec-9-enoyl, n-C16:1) → CO2 + Phosphatidylethanolamine (dihexadec-9enoyl, n-C16:1) in the cytosol. Phosphatidylserine decarboxylase (n-C16:1) (EC 4.1.1.65), encoded by MPOP_RS26100 [WP_012456970_1].
- H2O + Hexadecanoyl-phosphate (n-C16:1) → 2 H+ + Hexadecenoate (n-C16:1) + Phosphate in the cytosol. Acylphosphatase (C16:1), encoded by MPOP_RS15845 [WP_012455055_1].
- 2-Acyl-sn-glycero-3-phosphoethanolamine (n-C16:1) + ATP + Hexadecenoate (n-C16:1) → AMP + Phosphatidylethanolamine (dihexadec-9enoyl, n-C16:1) + Diphosphate in the cytosol. 2-acyl-glycerophospho-ethanolamine acyltransferase (n-C16:1), encoded by MPOP_RS07530 [WP_012453416_1].
- 2-Acyl-sn-glycero-3-phosphoglycerol (n-C16:1) + ATP + Hexadecenoate (n-C16:1) → AMP + Phosphatidylglycerol (dihexadec-9-enoyl, n-C16:1) + Diphosphate in the cytosol. 2-acyl-glycerophospho-glycerol acyltransferase (n-C16:1), encoded by MPOP_RS07530 [WP_012453416_1].
- H+ + Octadecanoyl-ACP (n-C18:0ACP) + Phosphate → Acyl carrier protein + Octadecanoyl-phosphate (n-C18:0) in the cytosol. Acyl-(acyl carrier protein):phosphate acyltransferase (C18:0), encoded by plsX [WP_012453921_1] or (MPOP_RS02620 [WP_003599981_1] and plsX [WP_012453921_1]).
- Glycerol 3-phosphate + Octadecanoyl-phosphate (n-C18:0) → 1-octadecanoyl-sn-glycerol 3-phosphate + H+ + Phosphate in the cytosol. Acyl-phosphate:glycerol-3-phosphate acyltransferase (C18:0), encoded by plsY [WP_012455380_1].
- 1-octadecanoyl-sn-glycerol 3-phosphate + Octadecanoyl-ACP (n-C18:0ACP) → Acyl carrier protein + 1,2-dioctadecanoyl-sn-glycerol 3-phosphate in the cytosol. 1-octadecanoyl-sn-glycerol 3-phosphate O-acyltransferase (n-C18:0) (EC 2.3.1.51), encoded by MPOP_RS07705 [WP_012453452_1].
- CTP + H+ + 1,2-dioctadecanoyl-sn-glycerol 3-phosphate → CDP-1,2-dioctadecanoylglycerol + Diphosphate in the cytosol. CDP-diacylglycerol synthetase (n-C18:0) (EC 2.7.7.41), encoded by MPOP_RS10210 [WP_012453951_1].
- CDP-1,2-dioctadecanoylglycerol + Glycerol 3-phosphate → CMP + H+ + Phosphatidylglycerophosphate (dioctadecanoyl, n-C18:0) in the cytosol. Phosphatidylglycerol synthase (n-C18:0) (EC 2.7.8.5), encoded by pgsA [WP_012454874_1].
- CDP-1,2-dioctadecanoylglycerol + L-Serine → CMP + H+ + Phosphatidylserine (dioctadecanoyl, n-C18:0) in the cytosol. Phosphatidylserine syntase (n-C18:0) (EC 2.7.8.8), encoded by MPOP_RS26095 [WP_012456969_1].
- H+ + Phosphatidylserine (dioctadecanoyl, n-C18:0) → CO2 + Phosphatidylethanolamine (dioctadecanoyl, n-C18:0) in the cytosol. Phosphatidylserine decarboxylase (n-C18:0) (EC 4.1.1.65), encoded by MPOP_RS26100 [WP_012456970_1].
- H2O + Octadecanoyl-phosphate (n-C18:0) → 2 H+ + Octadecanoate (n-C18:0) + Phosphate in the cytosol. Acylphosphatase (C18:0), encoded by MPOP_RS15845 [WP_012455055_1].
- 2-Acyl-sn-glycero-3-phosphoethanolamine (n-C18:0) + ATP + Octadecanoate (n-C18:0) → AMP + Phosphatidylethanolamine (dioctadecanoyl, n-C18:0) + Diphosphate in the cytosol. 2-acyl-glycerophospho-ethanolamine acyltransferase (n-C18:0) (EC 2.3.1.40), encoded by MPOP_RS07530 [WP_012453416_1].
- 2-Acyl-sn-glycero-3-phosphoglycerol (n-C18:0) + ATP + Octadecanoate (n-C18:0) → AMP + Phosphatidylglycerol (dioctadecanoyl, n-C18:0) + Diphosphate in the cytosol. 2-acyl-glycerophospho-glycerol acyltransferase (n-C18:0), encoded by MPOP_RS07530 [WP_012453416_1].
- H+ + Cis-octadec-11-enoyl-[acyl-carrier protein] (n-C18:1) + Phosphate → Acyl carrier protein + Octadecanoyl-phosphate (n-C18:1) in the cytosol. Acyl-(acyl carrier protein):phosphate acyltransferase (C18:1), encoded by plsX [WP_012453921_1] or (MPOP_RS02620 [WP_003599981_1] and plsX [WP_012453921_1]).
- Glycerol 3-phosphate + Octadecanoyl-phosphate (n-C18:1) → 1-octadec-11-enoyl-sn-glycerol 3-phosphate + H+ + Phosphate in the cytosol. Acyl-phosphate:glycerol-3-phosphate acyltransferase (C18:1), encoded by plsY [WP_012455380_1].
- 1-octadec-11-enoyl-sn-glycerol 3-phosphate + Cis-octadec-11-enoyl-[acyl-carrier protein] (n-C18:1) → Acyl carrier protein + 1,2-dioctadec-11-enoyl-sn-glycerol 3-phosphate in the cytosol. 1-octadec-7-enoyl-sn-glycerol 3-phosphate O-acyltransferase (n-C18:1) (EC 2.3.1.51), encoded by MPOP_RS07705 [WP_012453452_1].
- CTP + H+ + 1,2-dioctadec-11-enoyl-sn-glycerol 3-phosphate → CDP-1,2-dioctadec-11-enoylglycerol + Diphosphate in the cytosol. CDP-diacylglycerol synthetase (n-C18:1) (EC 2.7.7.41), encoded by MPOP_RS10210 [WP_012453951_1].
- CDP-1,2-dioctadec-11-enoylglycerol + Glycerol 3-phosphate → CMP + H+ + Phosphatidylglycerophosphate (dioctadec-11-enoyl, n-C18:1) in the cytosol. Phosphatidylglycerol synthase (n-C18:1) (EC 2.7.8.5), encoded by pgsA [WP_012454874_1].
- CDP-1,2-dioctadec-11-enoylglycerol + L-Serine → CMP + H+ + Phosphatidylserine (dioctadec-11-enoyl, n-C18:1) in the cytosol. Phosphatidylserine syntase (n-C18:1) (EC 2.7.8.8), no gene assigned.
- H+ + Phosphatidylserine (dioctadec-11-enoyl, n-C18:1) → CO2 + Phosphatidylethanolamine (dioctadec-11-enoyl, n-C18:1) in the cytosol. Phosphatidylserine decarboxylase (n-C18:1) (EC 4.1.1.65), encoded by MPOP_RS26100 [WP_012456970_1].
- H2O + Octadecanoyl-phosphate (n-C18:1) → 2 H+ + Octadecenoate (n-C18:1) + Phosphate in the cytosol. Acylphosphatase (C18:1), encoded by MPOP_RS15845 [WP_012455055_1].
- 2-Acyl-sn-glycero-3-phosphoethanolamine (n-C18:1) + ATP + Octadecenoate (n-C18:1) → AMP + Phosphatidylethanolamine (dioctadec-11-enoyl, n-C18:1) + Diphosphate in the cytosol. 2-acyl-glycerophospho-ethanolamine acyltransferase (n-C18:1), encoded by MPOP_RS07530 [WP_012453416_1].
- 2-Acyl-sn-glycero-3-phosphoglycerol (n-C18:1) + ATP + Octadecenoate (n-C18:1) → AMP + Phosphatidylglycerol (dioctadec-11-enoyl, n-C18:1) + Diphosphate in the cytosol. 2-acyl-glycerophospho-glycerol acyltransferase (n-C18:1), encoded by MPOP_RS07530 [WP_012453416_1].
- 1,2-Diacyl-sn-glycerol (didodecanoyl, n-C12:0) + ATP → ADP + H+ + 1,2-didodecanoyl-sn-glycerol 3-phosphate in the cytosol. Diacylglycerol kinase (n-C12:0), encoded by MPOP_RS16955 [WP_012455276_1] or MPOP_RS24410 [WP_012456628_1].
- 1,2-Diacyl-sn-glycerol (ditetradecanoyl, n-C14:0) + ATP → ADP + H+ + 1,2-ditetradecanoyl-sn-glycerol 3-phosphate in the cytosol. Diacylglycerol kinase (n-C14:0), encoded by MPOP_RS16955 [WP_012455276_1] or MPOP_RS24410 [WP_012456628_1].
- 1,2-Diacyl-sn-glycerol (ditetradec-7-enoyl, n-C14:1) + ATP → ADP + H+ + 1,2-ditetradec-7-enoyl-sn-glycerol 3-phosphate in the cytosol. Diacylglycerol kinase (n-C14:1), encoded by MPOP_RS16955 [WP_012455276_1] or MPOP_RS24410 [WP_012456628_1].
- 1,2-Diacyl-sn-glycerol (dihexadecanoyl, n-C16:0) + ATP → ADP + H+ + 1,2-dihexadecanoyl-sn-glycerol 3-phosphate in the cytosol. Diacylglycerol kinase (n-C16:0) (EC 2.7.1.107), encoded by MPOP_RS16955 [WP_012455276_1] or MPOP_RS24410 [WP_012456628_1].
- 1,2-Diacyl-sn-glycerol (dihexadec-9-enoyl, n-C16:1) + ATP → ADP + H+ + 1,2-dihexadec-9-enoyl-sn-glycerol 3-phosphate in the cytosol. Diacylglycerol kinase (n-C16:1), encoded by MPOP_RS16955 [WP_012455276_1] or MPOP_RS24410 [WP_012456628_1].
- 1,2-Diacyl-sn-glycerol (dioctadecanoyl, n-C18:0) + ATP → ADP + H+ + 1,2-dioctadecanoyl-sn-glycerol 3-phosphate in the cytosol. Diacylglycerol kinase (n-C18:0), encoded by MPOP_RS16955 [WP_012455276_1] or MPOP_RS24410 [WP_012456628_1].
- 1,2-Diacyl-sn-glycerol (dioctadec-11-enoyl, n-C18:1) + ATP → ADP + H+ + 1,2-dioctadec-11-enoyl-sn-glycerol 3-phosphate in the cytosol. Diacylglycerol kinase (n-C18:1), encoded by MPOP_RS16955 [WP_012455276_1] or MPOP_RS24410 [WP_012456628_1].
- 2-tetradec-7-enoyl-sn-glycerol 3-phosphate + H2O → Glycerol 3-phosphate + 2 H+ + Tetradecenoate (n-C14:1) in the cytosol. Lysophospholipase L2 (2-acylglycerophosphotidate, n-C14:1) (EC 3.1.1.5), encoded by MPOP_RS25100 [WP_012456764_1].
- Glycerol 3-phosphate + NAD+ ⇌ Dihydroxyacetone phosphate + H+ + NADH in the cytosol. Glycerol-3-phosphate dehydrogenase (NAD) (EC 1.1.1.94), encoded by MPOP_RS13155 [WP_012454519_1] or MPOP_RS03510 [WP_052300022_1].
- 2-hexadec-9-enoyl-sn-glycerol 3-phosphate + H2O → Glycerol 3-phosphate + 2 H+ + Hexadecenoate (n-C16:1) in the cytosol. Lysophospholipase L2 (2-acylglycerophosphotidate, n-C16:1), encoded by MPOP_RS25100 [WP_012456764_1].
- 2-Acyl-sn-glycero-3-phosphoethanolamine (n-C12:0) + H2O → Dodecanoate (n-C12:0) + Sn-Glycero-3-phosphoethanolamine + H+ in the cytosol. Lysophospholipase L2 (2-acylglycerophosphoethanolamine, n-C12:0), encoded by MPOP_RS25100 [WP_012456764_1].
- Sn-Glycero-3-phosphoethanolamine + H2O → Ethanolamine + Glycerol 3-phosphate + H+ in the cytosol. Glycerophosphodiester phosphodiesterase (Glycerophosphoethanolamine) (EC 3.1.4.46), no gene assigned.
- 2-Acyl-sn-glycero-3-phosphoethanolamine (n-C14:0) + H2O → Sn-Glycero-3-phosphoethanolamine + H+ + Tetradecanoate (n-C14:0) in the cytosol. Lysophospholipase L2 (2-acylglycerophosphoethanolamine, n-C14:0), encoded by MPOP_RS25100 [WP_012456764_1].
- 2-Acyl-sn-glycero-3-phosphoethanolamine (n-C14:1) + H2O → Sn-Glycero-3-phosphoethanolamine + H+ + Tetradecenoate (n-C14:1) in the cytosol. Lysophospholipase L2 (2-acylglycerophosphoethanolamine, n-C14:1), encoded by MPOP_RS25100 [WP_012456764_1].
- 2-Acyl-sn-glycero-3-phosphoethanolamine (n-C16:0) + H2O → Sn-Glycero-3-phosphoethanolamine + H+ + Hexadecanoate (n-C16:0) in the cytosol. Lysophospholipase L2 (2-acylglycerophosphoethanolamine, n-C16:0) (EC 3.1.1.5), encoded by MPOP_RS25100 [WP_012456764_1].
- 2-Acyl-sn-glycero-3-phosphoethanolamine (n-C16:1) + H2O → Sn-Glycero-3-phosphoethanolamine + H+ + Hexadecenoate (n-C16:1) in the cytosol. Lysophospholipase L2 (2-acylglycerophosphoethanolamine, n-C16:1), encoded by MPOP_RS25100 [WP_012456764_1].
- 2-Acyl-sn-glycero-3-phosphoethanolamine (n-C18:0) + H2O → Sn-Glycero-3-phosphoethanolamine + H+ + Octadecanoate (n-C18:0) in the cytosol. Lysophospholipase L2 (2-acylglycerophosphoethanolamine, n-C18:0) (EC 3.1.1.5), encoded by MPOP_RS25100 [WP_012456764_1].
- 2-Acyl-sn-glycero-3-phosphoethanolamine (n-C18:1) + H2O → Sn-Glycero-3-phosphoethanolamine + H+ + Octadecenoate (n-C18:1) in the cytosol. Lysophospholipase L2 (2-acylglycerophosphoethanolamine, n-C18:1), encoded by MPOP_RS25100 [WP_012456764_1].
- 2-Acyl-sn-glycero-3-phosphoglycerol (n-C12:0) + H2O → Dodecanoate (n-C12:0) + Glycerophosphoglycerol + H+ in the cytosol. Lysophospholipase L2 (2-acylglycerophosphoglycerol, n-C12:0), encoded by MPOP_RS25100 [WP_012456764_1].
- Glycerophosphoglycerol + H2O → Glycerol + Glycerol 3-phosphate + H+ in the cytosol. Glycerophosphodiester phosphodiesterase (Glycerophosphoglycerol) (EC 3.1.4.46), no gene assigned.
- 2-Acyl-sn-glycero-3-phosphoglycerol (n-C14:0) + H2O → Glycerophosphoglycerol + H+ + Tetradecanoate (n-C14:0) in the cytosol. Lysophospholipase L2 (2-acylglycerophosphoglycerol, n-C14:0), encoded by MPOP_RS25100 [WP_012456764_1].
- 2-Acyl-sn-glycero-3-phosphoglycerol (n-C14:1) + H2O → Glycerophosphoglycerol + H+ + Tetradecenoate (n-C14:1) in the cytosol. Lysophospholipase L2 (2-acylglycerophosphoglycerol, n-C14:1), encoded by MPOP_RS25100 [WP_012456764_1].
- 2-Acyl-sn-glycero-3-phosphoglycerol (n-C16:0) + H2O → Glycerophosphoglycerol + H+ + Hexadecanoate (n-C16:0) in the cytosol. Lysophospholipase L2 (2-acylglycerophosphoglycerol, n-C16:0), encoded by MPOP_RS25100 [WP_012456764_1].
- 2-Acyl-sn-glycero-3-phosphoglycerol (n-C16:1) + H2O → Glycerophosphoglycerol + H+ + Hexadecenoate (n-C16:1) in the cytosol. Lysophospholipase L2 (2-acylglycerophosphoglycerol, n-C16:1), encoded by MPOP_RS25100 [WP_012456764_1].
- 2-Acyl-sn-glycero-3-phosphoglycerol (n-C18:0) + H2O → Glycerophosphoglycerol + H+ + Octadecanoate (n-C18:0) in the cytosol. Lysophospholipase L2 (2-acylglycerophosphoglycerol, n-C18:0), encoded by MPOP_RS25100 [WP_012456764_1].
- 2-Acyl-sn-glycero-3-phosphoglycerol (n-C18:1) + H2O → Glycerophosphoglycerol + H+ + Octadecenoate (n-C18:1) in the cytosol. Lysophospholipase L2 (2-acylglycerophosphoglycerol, n-C18:1), encoded by MPOP_RS25100 [WP_012456764_1].
- H2O + Phosphatidylglycerophosphate (didodecanoyl, n-C12:0) → Phosphatidylglycerol (didodecanoyl, n-C12:0) + Phosphate in the periplasm. Phosphatidylglycerol phosphate phosphatase (periplasm, n-C14:0) (EC 3.1.3.27), no gene assigned.
- 2 Phosphatidylglycerol (didodecanoyl, n-C12:0) ⇌ Cardiolipin (tetradodecanoyl, n-C12:0) + Glycerol in the periplasm. Cardiolipin synthase (periplasmic, n-C12:0), encoded by cls [WP_012456646_1].
- Cardiolipin (tetradodecanoyl, n-C12:0) + H2O → H+ + 1,2-didodecanoyl-sn-glycerol 3-phosphate + Phosphatidylglycerol (didodecanoyl, n-C12:0) in the periplasm. Cardiolipin hydrolase (periplasm, n-C12:0), no gene assigned.
- H2O + 1,2-didodecanoyl-sn-glycerol 3-phosphate → 1,2-Diacyl-sn-glycerol (didodecanoyl, n-C12:0) + Phosphate in the periplasm. Phosphatidate phosphatase (periplasmic, n-C12:0), no gene assigned.
- H2O + 1,2-didodecanoyl-sn-glycerol 3-phosphate → 1-dodecanoyl-sn-glycerol 3-phosphate + Dodecanoate (n-C12:0) + H+ in the periplasm. Phospholipase A2 (phosphatidate, n-C12:0) (periplasm) (EC 3.1.1.4), no gene assigned.
- 1-dodecanoyl-sn-glycerol 3-phosphate + H2O → Dodecanoate (n-C12:0) + Glycerol 3-phosphate + H+ in the periplasm. Lysophospholipase L1 (2-acylglycerophosphotidate, n-C12:0) (periplasm) (EC 3.1.1.5), encoded by MPOP_RS22110 [WP_012456180_1].
- H2O + Phosphatidylglycerol (didodecanoyl, n-C12:0) → 2-Acyl-sn-glycero-3-phosphoglycerol (n-C12:0) + Dodecanoate (n-C12:0) + H+ in the periplasm. Phospholipase A1 (phosphatidylglycerol, n-C12:0) (periplasm), no gene assigned.
- 2 Phosphatidylglycerol (ditetradecanoyl, n-C14:0) ⇌ Cardiolipin (tetratetradecanoyl, n-C14:0) + Glycerol in the periplasm. Cardiolipin synthase (periplasmic, n-C14:0), encoded by cls [WP_012456646_1].
- Cardiolipin (tetratetradecanoyl, n-C14:0) + H2O → H+ + 1,2-ditetradecanoyl-sn-glycerol 3-phosphate + Phosphatidylglycerol (ditetradecanoyl, n-C14:0) in the periplasm. Cardiolipin hydrolase (periplasm, n-C14:0), no gene assigned.
- H2O + 1,2-ditetradecanoyl-sn-glycerol 3-phosphate → 1,2-Diacyl-sn-glycerol (ditetradecanoyl, n-C14:0) + Phosphate in the periplasm. Phosphatidate phosphatase (periplasmic, n-C14:0), no gene assigned.
- H2O + 1,2-ditetradecanoyl-sn-glycerol 3-phosphate → 1-tetradecanoyl-sn-glycerol 3-phosphate + H+ + Tetradecanoate (n-C14:0) in the periplasm. Phospholipase A2 (phosphatidate, n-C14:0) (periplasm) (EC 3.1.1.4), no gene assigned.
- 1-tetradecanoyl-sn-glycerol 3-phosphate + H2O → Glycerol 3-phosphate + H+ + Tetradecanoate (n-C14:0) in the periplasm. Lysophospholipase L1 (2-acylglycerophosphotidate, n-C14:0) (periplasm) (EC 3.1.1.5), encoded by MPOP_RS22110 [WP_012456180_1].
- H2O + Phosphatidylglycerol (ditetradecanoyl, n-C14:0) → 2-Acyl-sn-glycero-3-phosphoglycerol (n-C14:0) + H+ + Tetradecanoate (n-C14:0) in the periplasm. Phospholipase A1 (phosphatidylglycerol, n-C14:0) (periplasm), no gene assigned.
- 2 Phosphatidylglycerol (ditetradec-7-enoyl, n-C14:1) ⇌ Cardiolipin (tetratetradec-7-enoyl, n-C14:1) + Glycerol in the periplasm. Cardiolipin synthase (periplasmic, n-C14:1), encoded by cls [WP_012456646_1].
- Cardiolipin (tetratetradec-7-enoyl, n-C14:1) + H2O → H+ + 1,2-ditetradec-7-enoyl-sn-glycerol 3-phosphate + Phosphatidylglycerol (ditetradec-7-enoyl, n-C14:1) in the periplasm. Cardiolipin hydrolase (periplasm, n-C14:1), no gene assigned.
- H2O + 1,2-ditetradec-7-enoyl-sn-glycerol 3-phosphate → 1,2-Diacyl-sn-glycerol (ditetradec-7-enoyl, n-C14:1) + Phosphate in the periplasm. Phosphatidate phosphatase (periplasmic, n-C14:1), no gene assigned.
- H2O + 1,2-ditetradec-7-enoyl-sn-glycerol 3-phosphate → 2-tetradec-7-enoyl-sn-glycerol 3-phosphate + Tetradecenoate (n-C14:1) in the periplasm. Phospholipase A1 (phosphatidate, n-C14:1) (periplasm) (EC 3.1.1.32), no gene assigned.
- H2O + Phosphatidylglycerol (ditetradec-7-enoyl, n-C14:1) → 2-Acyl-sn-glycero-3-phosphoglycerol (n-C14:1) + H+ + Tetradecenoate (n-C14:1) in the periplasm. Phospholipase A1 (phosphatidylglycerol, n-C14:1) (periplasm), no gene assigned.
- 2 Phosphatidylglycerol (dihexadecanoyl, n-C16:0) ⇌ Cardiolipin (tetrahexadecanoyl, n-C16:0) + Glycerol in the periplasm. Cardiolipin synthase (periplasmic, n-C16:0), encoded by cls [WP_012456646_1].
- Cardiolipin (tetrahexadecanoyl, n-C16:0) + H2O → H+ + 1,2-dihexadecanoyl-sn-glycerol 3-phosphate + Phosphatidylglycerol (dihexadecanoyl, n-C16:0) in the periplasm. Cardiolipin hydrolase (periplasm, n-C16:0), no gene assigned.
- H2O + 1,2-dihexadecanoyl-sn-glycerol 3-phosphate → 1,2-Diacyl-sn-glycerol (dihexadecanoyl, n-C16:0) + Phosphate in the periplasm. Phosphatidate phosphatase (periplasmic, n-C16:0) (EC 3.1.3.4), no gene assigned.
- H2O + 1,2-dihexadecanoyl-sn-glycerol 3-phosphate → 1-hexadecanoyl-sn-glycerol 3-phosphate + H+ + Hexadecanoate (n-C16:0) in the periplasm. Phospholipase A2 (phosphatidate, n-C16:0) (periplasm) (EC 3.1.1.4), no gene assigned.
- 1-hexadecanoyl-sn-glycerol 3-phosphate + H2O → Glycerol 3-phosphate + H+ + Hexadecanoate (n-C16:0) in the periplasm. Lysophospholipase L1 (2-acylglycerophosphotidate, n-C16:0) (periplasm) (EC 3.1.1.5), encoded by MPOP_RS22110 [WP_012456180_1].
- H2O + Phosphatidylglycerol (dihexadecanoyl, n-C16:0) → 2-Acyl-sn-glycero-3-phosphoglycerol (n-C16:0) + H+ + Hexadecanoate (n-C16:0) in the periplasm. Phospholipase A1 (phosphatidylglycerol, n-C16:0) (periplasm), no gene assigned.
- 2 Phosphatidylglycerol (dihexadec-9-enoyl, n-C16:1) ⇌ Cardiolipin (tetrahexadec-9-enoyl, n-C16:1) + Glycerol in the periplasm. Cardiolipin synthase (periplasmic, n-C16:1), encoded by cls [WP_012456646_1].
- Cardiolipin (tetrahexadec-9-enoyl, n-C16:1) + H2O → H+ + 1,2-dihexadec-9-enoyl-sn-glycerol 3-phosphate + Phosphatidylglycerol (dihexadec-9-enoyl, n-C16:1) in the periplasm. Cardiolipin hydrolase (periplasm, n-C16:1), no gene assigned.
- H2O + 1,2-dihexadec-9-enoyl-sn-glycerol 3-phosphate → 1,2-Diacyl-sn-glycerol (dihexadec-9-enoyl, n-C16:1) + Phosphate in the periplasm. Phosphatidate phosphatase (periplasmic, n-C16:1), no gene assigned.
- H2O + 1,2-dihexadec-9-enoyl-sn-glycerol 3-phosphate → 2-hexadec-9-enoyl-sn-glycerol 3-phosphate + Hexadecenoate (n-C16:1) in the periplasm. Phospholipase A1 (phosphatidate, n-C16:1) (periplasm), no gene assigned.
- H2O + Phosphatidylglycerol (dihexadec-9-enoyl, n-C16:1) → 2-Acyl-sn-glycero-3-phosphoglycerol (n-C16:1) + H+ + Hexadecenoate (n-C16:1) in the periplasm. Phospholipase A1 (phosphatidylglycerol, n-C16:1) (periplasm), no gene assigned.
- 2 Phosphatidylglycerol (dioctadecanoyl, n-C18:0) ⇌ Cardiolipin (tetraoctadecanoyl, n-C18:0) + Glycerol in the periplasm. Cardiolipin synthase (periplasmic, n-C18:0), encoded by cls [WP_012456646_1].
- Cardiolipin (tetraoctadecanoyl, n-C18:0) + H2O → H+ + 1,2-dioctadecanoyl-sn-glycerol 3-phosphate + Phosphatidylglycerol (dioctadecanoyl, n-C18:0) in the periplasm. Cardiolipin hydrolase (periplasm, n-C18:0), no gene assigned.
- H2O + 1,2-dioctadecanoyl-sn-glycerol 3-phosphate → 1,2-Diacyl-sn-glycerol (dioctadecanoyl, n-C18:0) + Phosphate in the periplasm. Phosphatidate phosphatase (periplasmic, n-C18:0), no gene assigned.
- H2O + 1,2-dioctadecanoyl-sn-glycerol 3-phosphate → 1-octadecanoyl-sn-glycerol 3-phosphate + H+ + Octadecanoate (n-C18:0) in the periplasm. Phospholipase A2 (phosphatidate, n-C18:0) (periplasm) (EC 3.1.1.4), no gene assigned.
- 1-octadecanoyl-sn-glycerol 3-phosphate + H2O → Glycerol 3-phosphate + H+ + Octadecanoate (n-C18:0) in the periplasm. Lysophospholipase L1 (2-acylglycerophosphotidate, n-C18:0) (periplasm) (EC 3.1.1.5), encoded by MPOP_RS22110 [WP_012456180_1].
- H2O + Phosphatidylglycerol (dioctadecanoyl, n-C18:0) → 2-Acyl-sn-glycero-3-phosphoglycerol (n-C18:0) + H+ + Octadecanoate (n-C18:0) in the periplasm. Phospholipase A1 (phosphatidylglycerol, n-C18:0) (periplasm), no gene assigned.
- 2 Phosphatidylglycerol (dioctadec-11-enoyl, n-C18:1) ⇌ Cardiolipin (tetraoctadec-11-enoyl, n-C18:1) + Glycerol in the periplasm. Cardiolipin synthase (periplasmic, n-C18:1), encoded by cls [WP_012456646_1].
- Cardiolipin (tetraoctadec-11-enoyl, n-C18:1) + H2O → H+ + 1,2-dioctadec-11-enoyl-sn-glycerol 3-phosphate + Phosphatidylglycerol (dioctadec-11-enoyl, n-C18:1) in the periplasm. Cardiolipin hydrolase (periplasm, n-C18:1), no gene assigned.
- H2O + 1,2-dioctadec-11-enoyl-sn-glycerol 3-phosphate → 1,2-Diacyl-sn-glycerol (dioctadec-11-enoyl, n-C18:1) + Phosphate in the periplasm. Phosphatidate phosphatase (periplasmic, n-C18:1), no gene assigned.
- H2O + 1,2-dioctadec-11-enoyl-sn-glycerol 3-phosphate → 1-octadec-11-enoyl-sn-glycerol 3-phosphate + H+ + Octadecenoate (n-C18:1) in the periplasm. Phospholipase A2 (phosphatidate, n-C18:1) (periplasm), no gene assigned.
- 1-octadec-11-enoyl-sn-glycerol 3-phosphate + H2O → Glycerol 3-phosphate + H+ + Octadecenoate (n-C18:1) in the periplasm. Lysophospholipase L1 (2-acylglycerophosphotidate, n-C18:1) (periplasm), encoded by MPOP_RS22110 [WP_012456180_1].
- H2O + Phosphatidylglycerol (dioctadec-11-enoyl, n-C18:1) → 2-Acyl-sn-glycero-3-phosphoglycerol (n-C18:1) + H+ + Octadecenoate (n-C18:1) in the periplasm. Phospholipase A1 (phosphatidylglycerol, n-C18:1) (periplasm), no gene assigned.
- H2O + Phosphatidylglycerophosphate (ditetradecanoyl, n-C14:0) → Phosphatidylglycerol (ditetradecanoyl, n-C14:0) + Phosphate in the periplasm. Phosphatidylglycerol phosphate phosphatase (periplasm, n-C14:0), no gene assigned.
- H2O + Phosphatidylglycerophosphate (ditetradec-7-enoyl, n-C14:1) → Phosphatidylglycerol (ditetradec-7-enoyl, n-C14:1) + Phosphate in the periplasm. Phosphatidylglycerol phosphate phosphatase (periplasm, n-C14:1), no gene assigned.
- H2O + Phosphatidylglycerophosphate (dihexadecanoyl, n-C16:0) → Phosphatidylglycerol (dihexadecanoyl, n-C16:0) + Phosphate in the periplasm. Phosphatidylglycerol phosphate phosphatase (periplasm, n-C16:0) (EC 3.1.3.27), no gene assigned.
- H2O + Phosphatidylglycerophosphate (dihexadec-9-enoyl, n-C16:1) → Phosphatidylglycerol (dihexadec-9-enoyl, n-C16:1) + Phosphate in the periplasm. Phosphatidylglycerol phosphate phosphatase (periplasm, n-C16:1) (EC 3.1.3.27), no gene assigned.
- H2O + Phosphatidylglycerophosphate (dioctadecanoyl, n-C18:0) → Phosphatidylglycerol (dioctadecanoyl, n-C18:0) + Phosphate in the periplasm. Phosphatidylglycerol phosphate phosphatase (periplasm, n-C18:0) (EC 3.1.3.27), no gene assigned.
- H2O + Phosphatidylglycerophosphate (dioctadec-11-enoyl, n-C18:1) → Phosphatidylglycerol (dioctadec-11-enoyl, n-C18:1) + Phosphate in the periplasm. Phosphatidylglycerol phosphate phosphatase (periplasm, n-C18:1) (EC 3.1.3.27), no gene assigned.
- H2O + Phosphatidylethanolamine (didodecanoyl, n-C12:0) → 2-Acyl-sn-glycero-3-phosphoethanolamine (n-C12:0) + Dodecanoate (n-C12:0) + H+ in the periplasm. Phospholipase A1 (phosphatidylethanolamine, n-C12:0) (periplasm), no gene assigned.
- H2O + Phosphatidylethanolamine (ditetradecanoyl, n-C14:0) → 2-Acyl-sn-glycero-3-phosphoethanolamine (n-C14:0) + H+ + Tetradecanoate (n-C14:0) in the periplasm. Phospholipase A1 (phosphatidylethanolamine, n-C14:0) (periplasm), no gene assigned.
- H2O + Phosphatidylethanolamine (ditetradec-7-enoyl, n-C14:1) → 2-Acyl-sn-glycero-3-phosphoethanolamine (n-C14:1) + H+ + Tetradecenoate (n-C14:1) in the periplasm. Phospholipase A1 (phosphatidylethanolamine, n-C14:1) (periplasm), no gene assigned.
- H2O + Phosphatidylethanolamine (dihexadecanoyl, n-C16:0) → 2-Acyl-sn-glycero-3-phosphoethanolamine (n-C16:0) + H+ + Hexadecanoate (n-C16:0) in the periplasm. Phospholipase A1 (phosphatidylethanolamine, n-C16:0) (periplasm) (EC 3.1.1.32), no gene assigned.
- H2O + Phosphatidylethanolamine (dihexadec-9enoyl, n-C16:1) → 2-Acyl-sn-glycero-3-phosphoethanolamine (n-C16:1) + H+ + Hexadecenoate (n-C16:1) in the periplasm. Phospholipase A1 (phosphatidylethanolamine, n-C16:1) (periplasm), no gene assigned.
- H2O + Phosphatidylethanolamine (dioctadecanoyl, n-C18:0) → 2-Acyl-sn-glycero-3-phosphoethanolamine (n-C18:0) + H+ + Octadecanoate (n-C18:0) in the periplasm. Phospholipase A1 (phosphatidylethanolamine, n-C18:0) (periplasm) (EC 3.1.1.32), no gene assigned.
- H2O + Phosphatidylethanolamine (dioctadec-11-enoyl, n-C18:1) → 2-Acyl-sn-glycero-3-phosphoethanolamine (n-C18:1) + H+ + Octadecenoate (n-C18:1) in the periplasm. Phospholipase A1 (phosphatidylethanolamine, n-C18:1) (periplasm), no gene assigned.

Genes: MPOP_RS07530, plsX, MPOP_RS02620, MPOP_RS07705, plsY, MPOP_RS15845, cls, MPOP_RS16955, MPOP_RS24410, MPOP_RS10210, MPOP_RS13155, MPOP_RS03510, MPOP_RS22110, MPOP_RS25100, pgsA, MPOP_RS26100, MPOP_RS26095